SRR9219897.asm1 (Gibbons-Lab/2021_microbiome_course_data): Other Amino Acid Metabolism
Organism: an organism or community that the file does not name
3 reactions and 3 genes.
The model file names no subsystems; reactions are grouped by the subsystem or pathway that their identifiers have in BiGG, VMH, KEGG or MetaCyc, so a group may be only a fragment of its pathway.

reaction | equation | compartment | EC | gene rule | PMID
Amidase | Acetamide + H2O => Acetate + Ammonium | cytosol | 3.5.1.4 | k141_1303_22 or k141_952_36 | -
Choline dehydrogenase | Choline + Nicotinamide adenine dinucleotide => Betaine aldehyde + H+ + Nicotinamide adenine dinucleotide - reduced | cytosol | 1.1.1.1 | k141_430_11 | -
NH4OH dissociation | H+ + Ammonium hydroxide <=> H2O + Ammonium | cytosol | - | - | -

Genes: k141_1303_22, k141_952_36, k141_430_11